Path2Models BMID000000141308: Ethylbenzene degradation
Organism: Klebsiella pneumoniae (strain 342)
1 reaction and 2 genes.
The model assigns no subsystems; reactions are grouped by the KEGG pathway of their KEGG reaction, so a group may be only a fragment of its pathway. Arrows are two-way because the pipeline did not curate directions.

- CoA + 3-oxo-3-phenylpropionyl-CoA <-> acetyl-CoA(4-) + benzoyl-CoA in the intracellular. R05506 (EC 2.3.1.-, 2.3.1.16), encoded by KPK_1415 or KPK_5334.